SRR9222173.asm1 (Gibbons-Lab/2021_microbiome_course_data): Arginine and proline metabolism
Organism: an organism or community that the file does not name
33 reactions and 27 genes.
The model file names no subsystems; reactions are grouped by the subsystem or pathway that their identifiers have in BiGG, VMH, KEGG or MetaCyc, so a group may be only a fragment of its pathway.

1. Acetylglutamate kinase (ACGK), EC 2.7.2.8
   N-Acetyl-L-glutamate + ATP -> N-Acetyl-L-glutamyl 5-phosphate + ADP  (cytosol)
   Genes: k141_14_43

2. N-acetyl-g-glutamyl-phosphate reductase (AGPR), EC 1.2.1.38
   N-Acetyl-L-glutamate 5-semialdehyde + NADP+ + Phosphate <-> N-Acetyl-L-glutamyl 5-phosphate + H+ + NADPH  (cytosol)
   Genes: k141_17_86

3. Acetylornithine transaminase (ACOTA), EC 2.6.1.11
   N2-Acetyl-L-ornithine + 2-Oxoglutarate <-> N-Acetyl-L-glutamate 5-semialdehyde + L-Glutamate  (cytosol)
   Genes: k141_17_85 or k141_48_259 or k141_76_63

4. N-acetylornithine deacetylase (NACODA)
   N-Acetyl-L-glutamate 5-semialdehyde + H2O -> Acetate + L-Glutamate 5-semialdehyde  (cytosol)
   Genes: k141_72_104

5. L-glutamate 5-semialdehyde dehydratase (spontaneous) (G5SADs)
   L-Glutamate 5-semialdehyde -> 1-Pyrroline-5-carboxylate + H2O + H+  (cytosol)
   Genes: none (spontaneous)

6. 1-pyrroline-5-carboxylate dehydrogenase (P5CD), EC 1.2.1.88, 1.5.1.12
   1-Pyrroline-5-carboxylate + 2 H2O + NAD+ -> L-Glutamate + H+ + NADH  (cytosol)
   Genes: k141_77_184

7. Glutamate 5-kinase (GLU5K), EC 2.7.2.11
   ATP + L-Glutamate -> ADP + L-Glutamate 5-phosphate  (cytosol)
   Genes: k141_77_178 or k141_77_179

8. Glutamate-5-semialdehyde dehydrogenase (G5SD), EC 1.2.1.41
   L-Glutamate 5-phosphate + H+ + NADPH -> L-Glutamate 5-semialdehyde + NADP+ + Phosphate  (cytosol)
   Genes: k141_77_178

9. Ornithine transaminase (ORNTA), EC 2.6.1.13
   2-Oxoglutarate + Ornithine <-> L-Glutamate 5-semialdehyde + L-Glutamate  (cytosol)
   Genes: k141_17_85 or k141_76_63

10. Glutamate 5 semialdehyde dehydrogenase (G5SD2), EC 1.2.1.41
   L-Glutamate 5-phosphate + H+ + NADH -> L-Glutamate 5-semialdehyde + NAD+ + Phosphate  (cytosol)
   Genes: k141_77_178

11. Pyrroline-5-carboxylate reductase (P5CR), EC 1.5.1.2
   1-Pyrroline-5-carboxylate + 2 H+ + NADPH -> NADP+ + L-Proline  (cytosol)
   Genes: k141_77_186

12. Proline oxidase  L proline  NAD (PRO1x), EC 1.5.1.2, 1.5.99.8
   NAD+ + L-Proline -> 1-Pyrroline-5-carboxylate + 2 H+ + NADH  (cytosol)
   Genes: k141_77_185

13. Proline dehydrogenase (PROD2), EC 1.5.-.-, 1.5.99.8
   FAD + L-Proline -> 1-Pyrroline-5-carboxylate + FADH2 + H+  (cytosol)
   Genes: k141_77_184

14. Aminopeptidase (pro-gly) (AMPTASEPG)
   H2O + L-Prolinylglycine -> Glycine + L-Proline  (cytosol)
   Genes: k141_76_158

15. Carbamoyl-phosphate synthase (glutamine-hydrolysing) (CBPS), EC 6.3.5.5
   2 ATP + L-Glutamine + H2O + Bicarbonate -> 2 ADP + Carbamoyl phosphate + L-Glutamate + 2 H+ + Phosphate  (cytosol)
   Genes: k141_27_63 or k141_27_64 or k141_48_326 or (k141_27_63 and k141_27_64) or (k141_27_63 and k141_48_326) or (k141_27_64 and k141_48_443)

16. Ornithine carbamoyltransferase (OCBT), EC 2.1.3.3
   Carbamoyl phosphate + Ornithine <-> L-Citrulline + H+ + Phosphate  (cytosol)
   Genes: k141_77_176

17. Argininosuccinate synthase (ARGSS), EC 6.3.4.5
   L-Aspartate + ATP + L-Citrulline -> AMP + N(omega)-(L-Arginino)succinate + H+ + Diphosphate  (cytosol)
   Genes: k141_17_87 or k141_48_186

18. Argininosuccinate lyase (ARGSL), EC 4.3.2.1
   N(omega)-(L-Arginino)succinate <-> L-Arginine + Fumarate  (cytosol)
   Genes: k141_48_186

19. Arginine decarboxylase (ARGDC), EC 4.1.1.19
   L-Arginine + H+ -> Agmatine + CO2  (cytosol)
   Genes: k141_82_504

20. Agmatinase (AGMT), EC 3.5.3.11
   Agmatine + H2O -> Putrescine + Urea  (cytosol)
   Genes: k141_76_64

21. Putrescine Transaminase (PTRCTA), EC 2.6.1.29, 2.6.1.82
   2-Oxoglutarate + Putrescine -> 4-Aminobutanal + L-Glutamate  (cytosol)
   Genes: k141_77_481

22. Aminobutyraldehyde dehydrogenase (ABUTD), EC 1.2.1.-, 1.2.1.19, 1.2.1.3
   4-Aminobutanal + H2O + NAD+ -> 4-Aminobutanoate + 2 H+ + NADH  (cytosol)
   Genes: k141_77_184 or k141_77_284

23. 4-aminobutyrate transaminase (ABTA), EC 2.6.1.19
   4-Aminobutanoate + 2-Oxoglutarate -> L-Glutamate + Succinic semialdehyde  (cytosol)
   Genes: k141_48_259 or k141_76_63 or k141_77_481

24. Succinate-semialdehyde dehydrogenase (NAD) (SSALx), EC 1.2.1.16, 1.2.1.24
   H2O + NAD+ + Succinic semialdehyde -> 2 H+ + NADH + Succinate  (cytosol)
   Genes: k141_77_284

25. Succinate-semialdehyde dehydrogenase (NADP) (SSALy), EC 1.2.1.16, 1.2.1.79
   H2O + NADP+ + Succinic semialdehyde -> 2 H+ + NADPH + Succinate  (cytosol)
   Genes: k141_77_284

26. L Arginine pyruvate transaminase (ARUH), EC 2.6.1.84
   L-Arginine + Pyruvate <-> 2-Oxoarginine + L-Alanine  (cytosol)
   Genes: k141_48_370

27. L hydroxyproline reductase  NADP (HPROb), EC 1.5.1.12, 1.5.1.2
   L 1 Pyrroline 3 hydroxy 5 carboxylate + 2 H+ + NADPH <-> Trans 4 Hydroxy L proline + NADP+  (cytosol)
   Genes: k141_77_186

28. 5-methylthioribose kinase (MTRK), EC 2.7.1.100
   5-Methylthio-D-ribose + ATP -> 5-Methylthio-5-deoxy-D-ribose 1-phosphate + ADP + H+  (cytosol)
   Genes: k141_77_159

29. 5-methylthioribose-1-phosphate isomerase (MTRI), EC 5.3.1.23
   5-Methylthio-5-deoxy-D-ribose 1-phosphate <-> 5-Methylthio-5-deoxy-D-ribulose 1-phosphate  (cytosol)
   Genes: k141_77_159

30. 5-Methylthio-5-deoxy-D-ribulose 1-phosphate dehydratase (MDRPD), EC 4.2.1.109
   5-Methylthio-5-deoxy-D-ribulose 1-phosphate -> 2,3-diketo-5-methylthio-1-phosphopentane + H2O  (cytosol)

31. Ornithine Decarboxylase (ORNDC), EC 4.1.1.17
   H+ + Ornithine -> CO2 + Putrescine  (cytosol)
   Genes: k141_77_351

32. PY5CDHE
   L 1 Pyrroline 3 hydroxy 5 carboxylate + 2 H2O + NADP+ -> L erythro 4 Hydroxyglutamate + H+ + NADPH  (cytosol)

33. L erythro 4 Hydroxyglutamate2 oxoglutarate aminotransferase (EHGLAT), EC 2.6.1.23
   2-Oxoglutarate + L erythro 4 Hydroxyglutamate -> 4 Hydroxy 2 oxoglutarate + L-Glutamate  (cytosol)
   Genes: k141_48_370 or k141_77_347